One subsystem of bin56.mdl (vicru93/Community-scale-metabolic-modelling-in-AD), a genome-scale metabolic model of an organism or community that the file does not name: 7 reactions and 10 genes.
The model file names no subsystems; reactions are grouped by the subsystem or pathway that their identifiers have in BiGG, VMH, KEGG or MetaCyc, so a group may be only a fragment of its pathway.

- ATP + NH3 + Undecaprenyl-diphospho-N-acetylmuramoyl-(N-acetylglucosamine)-L-alanyl-gamma-D-glutamyl-L-lysyl-D-alanyl-D-alanine => ADP + Phosphate + H+ + Undecaprenyl-diphospho-N-acetylmuramoyl-(N-acetylglucosamine)-L-alanyl-D-isoglutaminyl-L-lysyl-D-alanyl-D-alanine in the cytosol. Undecaprenyl-diphospho-N-acetylmuramoyl-(N-acetylglucosamine)-L-alanyl-gamma-D-glutamyl-L-lysyl-D-alanyl-D-alanine:ammonia ligase (ADP-forming) (EC 6.3.5.-), encoded by bin56.fa_assembly.RAST.CDS.1545_mRNA and bin56.fa_assembly.RAST.CDS.1545.
- ATP + Ala-Ala + UDP-N-acetylmuramoyl-L-alanyl-gamma-D-glutamyl-L-lysine => ADP + Phosphate + H+ + UDPMurAc(oyl-L-Ala-D-gamma-Glu-L-Lys-D-Ala-D-Ala) in the cytosol. UDP-N-acetylmuramoyl-L-alanyl-D-glutamyl-L-lysine:alanyl-D-alanine (EC 6.3.2.10), encoded by bin56.fa_assembly.RAST.CDS.2486 and bin56.fa_assembly.RAST.CDS.2741_mRNA and bin56.fa_assembly.RAST.CDS.2486_mRNA and bin56.fa_assembly.RAST.CDS.2741.
- Undecaprenylphosphate + UDPMurAc(oyl-L-Ala-D-gamma-Glu-L-Lys-D-Ala-D-Ala) <=> UMP + MurAc(oyl-L-Ala-D-gamma-Glu-L-Lys-D-Ala-D-Ala)-diphospho- undecaprenol in the cytosol. UDPMurAc(oyl-L-Ala-D-gamma-Glu-L-Lys-D-Ala-D-Ala):undecaprenyl-phosphate phospho-N-acetylmuramoyl-pentapeptide-transferase (EC 2.7.8.13), encoded by bin56.fa_assembly.RAST.CDS.232_mRNA and bin56.fa_assembly.RAST.CDS.232.
- Undecaprenylphosphate + UDP-N-acetylmuramoyl-L-alanyl-D-glutamyl-6-carboxy-L-lysyl-D-alanyl- D-alanine <=> UMP + Undecaprenyl-diphospho-N-acetylmuramoyl-L-alanyl-D-glutamyl-meso-2-6-diaminopimeloyl-D-alanyl-D-alanine in the cytosol. UDP-N-acetylmuramoyl-L-alanyl-gamma-D-glutamyl-meso-2,6-diaminopimeloyl-D-alanyl-D-alanine:undecaprenyl-phosphate phospho-N-acetylmuramoyl-pentapeptide-transferase (EC 2.7.8.13), encoded by bin56.fa_assembly.RAST.CDS.232_mRNA and bin56.fa_assembly.RAST.CDS.232.
- UDP-N-acetylglucosamine + Undecaprenyl-diphospho-N-acetylmuramoyl-L-alanyl-D-glutamyl-meso-2-6-diaminopimeloyl-D-alanyl-D-alanine => UDP + Undecaprenyl-diphospho-N-acetylmuramoyl--N-acetylglucosamine-L-ala-D-glu-meso-2-6-diaminopimeloyl-D-ala-D-ala in the cytosol. UDP-N-acetyl-D-glucosamine:undecaprenyl-diphospho-N-acetylmuramoyl-L-alanyl-gamma-D-glutamyl-meso-2,6-diaminopimeloyl-D-alanyl-D-alanine 4-beta-N-acetylglucosaminlytransferase (EC 2.4.1.227), no gene assigned.
- ATP + NH3 + Undecaprenyl-diphospho-N-acetylmuramoyl--N-acetylglucosamine-L-ala-D-glu-meso-2-6-diaminopimeloyl-D-ala-D-ala => ADP + Phosphate + H+ + Undecaprenyl-diphospho-N-acetylmuramoyl-(N-acetylglucosamine)-L-alanyl-D-glutaminyl-meso-2,6-diaminopimeloyl-D-alanyl-D-alanine in the cytosol. Undecaprenyl-diphospho-N-acetylmuramoyl-(N-acetylglucosamine)- (EC 6.3.1.2), encoded by bin56.fa_assembly.RAST.CDS.1545_mRNA and bin56.fa_assembly.RAST.CDS.1545.
- H2O + Bactoprenyl diphosphate => Phosphate + 2 H+ + Undecaprenylphosphate in the cytosol. Undecaprenyl-diphosphate phosphohydrolase (EC 3.6.1.27), encoded by bin56.fa_assembly.RAST.CDS.2035 and bin56.fa_assembly.RAST.CDS.2035_mRNA.

Genes: bin56.fa_assembly.RAST.CDS.232_mRNA, bin56.fa_assembly.RAST.CDS.232, bin56.fa_assembly.RAST.CDS.1545_mRNA, bin56.fa_assembly.RAST.CDS.1545, bin56.fa_assembly.RAST.CDS.2486, bin56.fa_assembly.RAST.CDS.2741_mRNA, bin56.fa_assembly.RAST.CDS.2486_mRNA, bin56.fa_assembly.RAST.CDS.2741, bin56.fa_assembly.RAST.CDS.2035, bin56.fa_assembly.RAST.CDS.2035_mRNA

Subsystem: Peptidoglycan biosynthesis